Glyoxylate and dicarboxylate metabolism in Cutibacterium acnes C1
Subsystem of AGORA2 Cutibacterium acnes C1, a genome-scale metabolic model of Cutibacterium acnes C1, version 2.01. It holds 6 reactions and 5 genes.

1. 2-Hydroxy-3-oxoadipate glyoxylate-lyase (carboxylating)
   2-Hydroxy-3-oxoadipate + CO2 ⇌ 2-Oxoglutarate + glyoxylate + H+  (cytosol)
   Genes: PAC1_RS04685

2. Glyoxylate Oxidase
   glyoxylate + H2O + NAD+ → 2 H+ + NADH + oxalate(2-)  (cytosol)
   Genes: WP_002516030.1

3. Glycerate Kinase, EC 2.7.1.165, 2.7.1.31
   ATP + D-glycerate → D-Glycerate 2-phosphate + ADP + H+  (cytosol)
   Genes: PAC1_RS06305 or WP_002524933.1

4. Ketohexokinase (D-Xylulose), EC 2.7.1.5
   ATP + D-xylulose → ADP + H+ + D-Xylulose 1-phosphate  (cytosol)

5. D-Fructose 1-Phosphate D-Glyceraldehyde-3-Phosphate-Lyase, EC 4.1.2.19
   D-Xylulose 1-phosphate ⇌ Dihydroxyacetone phosphate + glycolaldehyde  (cytosol)

6. Phosphoglycolate Phosphatase, EC 3.1.3.18
   2-phosphonatoglycolate(3-) + H2O → glycolate + phosphate  (cytosol)
   Genes: PAC1_RS11740